One subsystem of S70_minglc_871_04-11-2021 (andreas-wagner-uzh/community-assembly-2022), a genome-scale metabolic model of an organism or community that the file does not name: 4 reactions.
The model file names no subsystems; reactions are grouped by the subsystem or pathway that their identifiers have in BiGG, VMH, KEGG or MetaCyc, so a group may be only a fragment of its pathway.

reaction | equation | compartment | EC | gene rule | PMID
2-Acetolactate pyruvate-lyase (carboxylating) | 2 Pyruvate => CO2 + ALCTT | cytosol | - | - | -
2,3-Dihydroxy-3-methylbutanoate:NADP+ oxidoreductase (isomerizing) | NADPH + H+ + ALCTT => NADP + 2,3-Dihydroxy-isovalerate | cytosol | - | - | -
2,3-Dihydroxy-3-methylbutanoate hydro-lyase | 2,3-Dihydroxy-isovalerate => H2O + 3mob | cytosol | - | - | -
(R)-4'-Phosphopantothenate:L-cysteine ligase | ATP + L-Cysteine + 4-phosphopantothenate => PPi + AMP + (R)-4'-Phosphopantothenoyl-L-cysteine | cytosol | - | - | -

Subsystem: Pantothenate and CoA biosynthesis